Beta-alanine metabolism in Pseudomonas aeruginosa B136 33
Subsystem of AGORA2 Pseudomonas aeruginosa B136 33, a genome-scale metabolic model of Pseudomonas aeruginosa B136 33, version 2.01. It holds 10 reactions and 40 genes.
Reactions are grouped by the subsystem they have in other AGORA2 strains.

1. 2,2-iminodipropanoate:NAD+ oxidoreductase (L-alanine-forming)
   Alanopine + H2O + NAD+ <-> L-alanine + H+ + NADH + Pyruvate  (cytoplasm)
   Genes: WP_003084639.1

2. B-alanine-pyruvate aminotransferase, EC 2.6.1.18
   beta-alanine + Pyruvate <-> L-alanine + 3-oxopropanoate  (cytoplasm)
   Genes: G655_RS28060 or G655_RS01495 or G655_RS00670 or G655_RS01085 or G655_RS25455

3. N-(D-1-carboxyethyl)-beta-alanine:NAD+ oxidoreductase(beta-alanine-forming)
   beta-Alanopine + H2O + NAD+ <-> beta-alanine + H+ + NADH + Pyruvate  (cytoplasm)
   Genes: G655_RS01765 or WP_003084430.1

4. N-Acetyl-beta-alanine amidohydrolase
   H2O + N-Acetyl-beta-alanine <-> Acetate + beta-alanine  (cytoplasm)
   Genes: WP_003104817.1 or G655_RS06040

5. 3-Hydroxyisobutyryl-Coenzyme A Hydrolase, EC 3.1.2.4
   3-hydroxypropanoyl-CoA(4-) + H2O -> 3-hydroxypropionate + CoA + H+  (cytoplasm)
   Genes: G655_RS21715

6. Aminobutyraldehyde Dehydrogenase, EC 1.2.1.-, 1.2.1.19, 1.2.1.3
   4-Aminobutanal + H2O + NAD+ -> 4-Aminobutanoate + 2 H+ + NADH  (cytoplasm)
   Genes: WP_003088965.1 or G655_RS28055 or WP_015502357.1 or G655_RS03765 or G655_RS01075 or WP_003107137.1 or G655_RS04600 or WP_015502316.1 or WP_003117412.1 or WP_015502979.1 or WP_003089420.1 or WP_003098285.1 or WP_003101230.1 or G655_RS15235 or WP_015502884.1 or WP_015502947.1 or WP_015503154.1 or G655_RS01850 or WP_009313359.1 or WP_015502159.1 or WP_003108642.1 or G655_RS14045 or G655_RS09250 or WP_015502641.1 or WP_003111187.1 or G655_RS08270

7. 4-Aminobutyraldehyde:nad[c]+ oxidoreductase, EC 1.2.1.3
   4-Aminobutanal + H2O + NADP+ <-> 4-Aminobutanoate + 2 H+ + NADPH  (cytoplasm)
   Genes: G655_RS03765 or G655_RS01075 or WP_003107137.1 or WP_003088965.1 or WP_015502357.1 or G655_RS28055 or G655_RS04600 or WP_015502979.1 or WP_015502316.1 or WP_003117412.1 or WP_003089420.1 or WP_003098285.1 or G655_RS15235 or WP_003101230.1 or G655_RS01850 or WP_015503154.1 or WP_015502884.1 or WP_015502947.1 or WP_015502159.1 or WP_003108642.1 or WP_009313359.1

8. Aspartate 1-Decarboxylase, EC 4.1.1.11, 4.1.1.15
   L-aspartate + H+ -> beta-alanine + CO2  (cytoplasm)
   Genes: 1280938.3.5070.peg

9. beta-Alanyl-CoA cmmonia-lyase
   beta-Alanyl-CoA <-> H+ + Ammonium + acryloyl-CoA(4-)  (cytoplasm)
   Genes: G655_RS27805 or WP_015503832.1

10. Beta-Aminopropion Aldehyde:NAD+ Oxidoreductase
   beta-Aminopropion aldehyde + H2O + NAD+ -> beta-alanine + 2 H+ + NADH  (cytoplasm)
   Genes: WP_003108642.1 or WP_015502159.1 or WP_009313359.1 or WP_015503154.1 or G655_RS01850 or WP_015502884.1 or WP_015502947.1 or G655_RS15235 or WP_003101230.1 or WP_003098285.1 or WP_003089420.1 or WP_015502979.1 or WP_003117412.1 or WP_015502316.1 or G655_RS04600 or WP_003107137.1 or G655_RS03765 or G655_RS01075 or WP_003088965.1 or WP_015502357.1 or G655_RS28055

Genes: WP_003084639.1, G655_RS21715, WP_003088965.1, G655_RS28055, WP_015502357.1, G655_RS03765, G655_RS01075, WP_003107137.1, G655_RS04600, WP_015502316.1, WP_003117412.1, WP_015502979.1, WP_003089420.1, WP_003098285.1, WP_003101230.1, G655_RS15235, WP_015502884.1, WP_015502947.1, WP_015503154.1, G655_RS01850, WP_009313359.1, WP_015502159.1, WP_003108642.1, G655_RS14045, G655_RS09250, WP_015502641.1, WP_003111187.1, G655_RS08270, G655_RS28060, G655_RS01495, G655_RS00670, G655_RS01085, G655_RS25455, 1280938.3.5070.peg, G655_RS27805, WP_015503832.1, G655_RS01765, WP_003084430.1, WP_003104817.1, G655_RS06040